Oleispira_sp_MAG_02_testmultiplegenomes (TheMEMOLab/SalmonMicrobialGenomeAtlas_SMGA): Vitamin B12 metabolism
Organism: an organism or community that the file does not name
17 reactions and 11 genes.

1. Cobinamide adenyltransferase, EC 2.5.1.17
   ATP + Cobinamide + H+ <=> Adenosyl cobinamide + triphosphate(5-)  (cytosol)
   Genes: Oleispira_sp._MAG_02__testmultiplegenomes.RAST.CDS.1218 or Oleispira_sp._MAG_02__testmultiplegenomes.RAST.CDS.854 or Oleispira_sp._MAG_02__testmultiplegenomes.RAST.CDS.854

2. Adenosyl cobinamide kinase, EC 2.7.1.156
   Adenosyl cobinamide + ATP => Adenosyl cobinamide phosphate + ADP + H+  (cytosol)

3. Adenosyl cobinamide phosphate guanyltransferase, EC 2.7.7.62
   Adenosyl cobinamide phosphate + GTP + H+ => Adenosine-GDP-cobinamide + Diphosphate  (cytosol)

4. Adenosylcobalamin 5-phosphate synthase, EC 2.7.8.26
   Adenosine-GDP-cobinamide + N1-(alpha-D-ribosyl)-5,6-dimethylbenzimidazole => Adenosylcobalamin + GMP + H+  (cytosol)
   Genes: Oleispira_sp._MAG_02__testmultiplegenomes.RAST.CDS.447

5. cob(I)alamin adenosyltransferase, EC 2.5.1.17
   ATP + Cob(I)alamin + H+ <=> Adenosylcobalamin + triphosphate(5-)  (cytosol)
   Genes: Oleispira_sp._MAG_02__testmultiplegenomes.RAST.CDS.1218 or Oleispira_sp._MAG_02__testmultiplegenomes.RAST.CDS.854

6. Oxygen Independent coproporphyrinogen-III oxidase, EC 1.3.98.3, 1.3.99.22
   2 S-Adenosyl-L-methionine + Coproporphyrinogen III => 2 CO2 + 2 5-Deoxyadenosine + 2 L-methionine + Protoporphyrinogen IX  (cytosol)
   Genes: Oleispira_sp._MAG_02__testmultiplegenomes.RAST.CDS.2186

7. cob(I)yrinic acid a,c-diamide adenosyltransferase, EC 2.5.1.17
   ATP + Cob(I)yrinate a,c diamide + H+ => Adenosyl cobyrinate diamide + triphosphate(5-)  (cytosol)
   Genes: Oleispira_sp._MAG_02__testmultiplegenomes.RAST.CDS.1218 or Oleispira_sp._MAG_02__testmultiplegenomes.RAST.CDS.854

8. adenosylcobyric acid synthase (glutamine-hydrolysing), EC 6.3.5.10
   Adenosyl cobyrinate diamide + 4 ATP + 4 L-glutamine + 4 H2O => adenosyl-cobyric acid + 4 ADP + 4 L-glutamate + 4 H+ + 4 phosphate  (cytosol)
   Genes: Oleispira_sp._MAG_02__testmultiplegenomes.RAST.CDS.938 or Oleispira_sp._MAG_02__testmultiplegenomes.RAST.CDS.446

9. adenosylcobinamide-phosphate synthase, EC 6.3.1.10
   adenosyl-cobyric acid + 1-Aminopropan-2-ol + ATP => Adenosyl cobinamide + ADP + H+ + phosphate  (cytosol)
   Genes: Oleispira_sp._MAG_02__testmultiplegenomes.RAST.CDS.937

10. adenosylcobinamide-phosphate synthase, EC 6.3.1.10
   adenosyl-cobyric acid + D-1-Aminopropan-2-ol O-phosphate + ATP => Adenosyl cobinamide phosphate + ADP + H+ + phosphate  (cytosol)
   Genes: Oleispira_sp._MAG_02__testmultiplegenomes.RAST.CDS.937

11. Cob(II)yrinate a,c-diamide synthase (glutamine-hydrolysing)
   2 ATP + Cobyrinate + 2 L-glutamine + H2O => 2 ADP + Cob(II)yrinate a,c diamide + 2 L-glutamate + H+ + Diphosphate  (cytosol)
   Genes: Oleispira_sp._MAG_02__testmultiplegenomes.RAST.CDS.165

12. alpha-ribazole 5-phosphate phosphatase, EC 3.1.3.73
   N1-(5-Phospho-alpha-D-ribosyl)-5,6-dimethylbenzimidazole + H2O => phosphate + N1-(alpha-D-ribosyl)-5,6-dimethylbenzimidazole  (cytosol)

13. threonine-phosphate decarboxylase
   H+ + L-Threonine O-3-phosphate => D-1-Aminopropan-2-ol O-phosphate + CO2  (cytosol)
   Genes: Oleispira_sp._MAG_02__testmultiplegenomes.RAST.CDS.936

14. S adenosyl L methionine uroporphyrinogen III C methyltransferase
   S-Adenosyl-L-methionine + Uroporphyrinogen III <=> S-Adenosyl-L-homocysteine + H+ + Precorrin 1  (cytosol)
   Genes: Oleispira_sp._MAG_02__testmultiplegenomes.RAST.CDS.1268 or Oleispira_sp._MAG_02__testmultiplegenomes.RAST.CDS.527

15. S adenosyl L methionine precorrin 1 C methyltransferase
   S-Adenosyl-L-methionine + Precorrin 1 <=> S-Adenosyl-L-homocysteine + dihydrosirohydrochlorin  (cytosol)
   Genes: Oleispira_sp._MAG_02__testmultiplegenomes.RAST.CDS.1268 or Oleispira_sp._MAG_02__testmultiplegenomes.RAST.CDS.527

16. sirohydrochlorin dehydrogenase (NAD), EC 1.3.1.76
   dihydrosirohydrochlorin + NAD+ => H+ + NADH + sirohydrochlorin  (cytosol)
   Genes: Oleispira_sp._MAG_02__testmultiplegenomes.RAST.CDS.1268

17. sirohydrochlorin ferrochelatase, EC 4.99.1.4
   Fe2+ + sirohydrochlorin => 3 H+ + Siroheme  (cytosol)
   Genes: Oleispira_sp._MAG_02__testmultiplegenomes.RAST.CDS.1268